AGORA2 Streptococcus pneumoniae GA58771: Cell wall biosynthesis
Organism: Streptococcus pneumoniae GA58771
52 reactions and 20 genes.

- N-Acetyl-beta-D-mannosaminyl-1,4-N-acetyl-D- glucosaminyldiphosphoundecaprenol + 45 CDPglycerol ⇌ 45 CMP + 45 proton + Prenol-45n teichoic acid in the cytosol. CDP-glycerol polyglycerophosphate glycerophosphotransferase, no gene assigned.
- 45 D-alanine + 45 ATP + Prenol-45n teichoic acid → 45 AMP + 45 Water + 45 Diphosphate + Prenol-45n teichoic acid-alanine substituted in the cytosol. D-alanine-polyphosphoribitol ligase, encoded by CN44_RS13270 and CN44_RS13275 and CN44_RS13280 and CN44_RS13265.
- Peptidoglycan polymer (n-1 subunits) + Prenol-45n teichoic acid-alanine substituted ⇌ glycerol teichoic acid (n=45), linked, D-ala substituted + Undecaprenyl phosphate in the cytosol. Teichoic acid D-alanine substituted export, no gene assigned.
- UDP-N-acetyl-alpha-D-glucosamine(2-) + Undecaprenyl phosphate → UMP + Undecaprenyl diphospho N-acetyl-glucosamine in the cytosol. UDP-N-acetylglucosamine:undecaprenylphosphate N-acetylglucosamine -1-phosphate transferase (EC 2.7.8.33), no gene assigned.
- Water + 30 UDP-N-acetyl-D-galactosamine(2-) + 30 UDPglucose ⇌ minor teichoic acid (acetylgalactosamine glucose phosphate, n=30) + 30 UDP + 30 UMP in the cytosol. Minor teichoic acid synthesis (n=30), no gene assigned.
- UDP-N-acetylmuramoyl-L-alanyl-gamma-D-glutamyl-L-lysyl-D-alanyl-D-alanine + Undecaprenyl phosphate → Undecaprenyl-diphospho-N-acetylmuramoyl-L-alanyl-gamma-D-glutamyl-L-lysyl-D-alanyl-D-alanine + UMP in the cytosol. phospho-N-acetylmuramoyl-pentapeptide-transferase (gamma-glutamate) (EC 2.7.8.13), encoded by CN44_RS04890.
- Undecaprenyl-diphospho-N-acetylmuramoyl-L-alanyl-gamma-D-glutamyl-L-lysyl-D-alanyl-D-alanine + UDP-N-acetyl-alpha-D-glucosamine(2-) → proton + Undecaprenyl-diphospho-N-acetylmuramoyl-(N-acetylglucosamine)-L-alanyl-gamma-D-glutamyl-L-lysyl-D-alanyl-D-alanine + UDP in the cytosol. UDP-N-acetylglucosamine-N-acetylmuramyl-(pentapeptide)pyrophosphoryl-undecaprenol N-acetylglucosamine transferase (EC 2.4.1.227), encoded by CN44_RS06350.
- ATP + Ammonium + Undecaprenyl-diphospho-N-acetylmuramoyl-(N-acetylglucosamine)-L-alanyl-gamma-D-glutamyl-L-lysyl-D-alanyl-D-alanine → ADP + proton + hydrogenphosphate + Undecaprenyl-diphospho-N-acetylmuramoyl-(N-acetylglucosamine)-L-alanyl-D-isoglutaminyl-L-lysyl-D-alanyl-D-alanine in the cytosol. glutamine synthetase (uaaGgla) (EC 6.3.1.2), encoded by CN44_RS05590.
- Undecaprenyl phosphate + UDP-N-acetylmuramoyl-L-alanyl-D-glutamyl-meso-2,6-diaminopimeloyl-D-alanyl-D-alanine → Undecaprenyl-diphospho-N-acetylmuramoyl-L-alanyl-D-glutamyl-meso-2,6-diaminopimeloyl-D-alanyl-D-alanine + UMP in the cytosol. phospho-N-acetylmuramoyl-pentapeptide-transferase (meso-2,6-diaminopimelate) (EC 2.7.8.13), encoded by CN44_RS04890.
- UDP-N-acetyl-alpha-D-glucosamine(2-) + Undecaprenyl-diphospho-N-acetylmuramoyl-L-alanyl-D-glutamyl-meso-2,6-diaminopimeloyl-D-alanyl-D-alanine → proton + Undecaprenyl-diphospho-N-acetylmuramoyl-(N-acetylglucosamine)-L-ala-D-glu-meso-2,6-diaminopimeloyl-D-ala-D-ala + UDP in the cytosol. UDP-N-acetylglucosamine-N-acetylmuramyl-(pentapeptide)pyrophosphoryl-undecaprenol N-acetylglucosamine transferase (EC 2.4.1.227), encoded by CN44_RS06350.
- ATP + Ammonium + Undecaprenyl-diphospho-N-acetylmuramoyl-(N-acetylglucosamine)-L-ala-D-glu-meso-2,6-diaminopimeloyl-D-ala-D-ala → ADP + proton + hydrogenphosphate + Undecaprenyl-diphospho-N-acetylmuramoyl-(N-acetylglucosamine)-L-alanyl-D-glutaminyl-meso-2,6-diaminopimeloyl-D-alanyl-D-alanine in the cytosol. glutamine synthetase (uaagmda) (EC 6.3.1.2), encoded by CN44_RS05590.
- Peptidoglycan polymer (n-1 subunits) + proton + Undecaprenyl-diphospho-N-acetylmuramoyl-(N-acetylglucosamine)-L-ala-D-glu-meso-2,6-diaminopimeloyl-D-ala-D-ala → Peptidoglycan polymer (n subunits) + Carbon dioxide + Undecaprenyl diphosphate in the cytosol. Peptidoglycan subunit synthesis, encoded by CN44_RS08895 or CN44_RS05010 or CN44_RS12900.
- Water + Undecaprenyl diphosphate → proton + hydrogenphosphate + Undecaprenyl phosphate in the cytosol. undecaprenyl-diphosphatase (EC 3.6.1.27), encoded by CN44_RS05385.
- Peptidoglycan polymer (n-1 subunits) + Prenol-45n teichoic acid-glucose substituted ⇌ glycerol teichoic acid (n=45), linked, glucose substituted + Undecaprenyl phosphate in the cytosol. Teichoic acid glucose substituted export, no gene assigned.
- Peptidoglycan polymer (n-1 subunits) + Prenol-45n teichoic acid ⇌ glycerol teichoic acid (n=45), linked, unsubstituted + Undecaprenyl phosphate in the cytosol. Teichoic acid unsubstituted export, no gene assigned.
- Prenol-45n teichoic acid + 45 UDPglucose ⇌ 45 proton + Prenol-45n teichoic acid-glucose substituted + 45 UDP in the cytosol. Polyglycerol-phosphate alpha-glucosyltransferase, no gene assigned.
- Acetyl-CoA + D-Glucosamine 1-phosphate → N-Acetyl-D-glucosamine 1-phosphate + Coenzyme A + proton in the cytosol. glucosamine-1-phosphate N-acetyltransferase (EC 2.3.1.157), encoded by 1105121.3.1205_5_4.peg.
- ATP + Ammonium + Undecaprenyl-diphospho-N-acetylmuramoyl-(N-acetylglucosamine)-L-alanyl-D-glutamyl-L-lysyl-D-alanyl-D-alanine → ADP + proton + hydrogenphosphate + Undecaprenyl-diphospho-N-acetylmuramoyl-(N-acetylglucosamine)-L-alanyl-D-glutaminyl-L-lysyl-D-alanyl-D-alanine in the cytosol. glutamine synthetase (uaaAgld) (EC 6.3.1.2), encoded by CN44_RS05590.
- Glycerol 3-phosphate + fa6coa,Iso-C16:0 CoA Isohexadecanoyl-CoA ⇌ 1-hexadecanoyl-sn-glycerol 3-phosphate + Coenzyme A in the cytosol. Hexadecanoyl(palmitoyl)-glycerol-3-phosphate O-acyltransferase, encoded by CN44_RS03540 and CN44_RS08185.
- 1,2-Diisoheptadecanoyl-sn-glycerol + UDPglucose ⇌ proton + Monoglucosyl-1,2 diisoheptadecanoylglycerol + UDP in the cytosol. isoheptadecanoyl-UDP-glucosyltransferase (monoglucosyl), no gene assigned.
- Monoglucosyl-1,2 diisoheptadecanoylglycerol + UDPglucose ⇌ Diglucosyl-1,2 diisoheptadecanoylglycerol + proton + UDP in the cytosol. isoheptadecanoyl-UDP-glucosyltransferase (diglucosyl), no gene assigned.
- 24 CDPglycerol + Diglucosyl-1,2 diisoheptadecanoylglycerol ⇌ 24 CMP + 24 proton + Isoheptadecanoyllipoteichoic acid (n=24), linked, unsubstituted in the cytosol. isoheptadecanoyl-lipoteichoic acid synthesis (n=24), linked, unsubstituted (EC 2.7.8.12), no gene assigned.
- Isoheptadecanoyllipoteichoic acid (n=24), linked, unsubstituted + 24 UDPglucose ⇌ 24 proton + Isoheptadecanoyllipoteichoic acid (n=24), linked, glucose substituted + 24 UDP in the cytosol. Isoheptadecanoyl-lipoteichoic acid synthesis n=24 linked glucose substituted, no gene assigned.
- 24 D-alanine + 24 ATP + Isoheptadecanoyllipoteichoic acid (n=24), linked, unsubstituted → 24 AMP + 24 Water + Isoheptadecanoyllipoteichoic acid (n=24), linked, D-alanine substituted + 24 Diphosphate in the cytosol. Isoheptadecanoyl-lipoteichoic acid synthesis n=24 unlinked D-alanine substituted, encoded by CN44_RS13265.
- Isoheptadecanoyllipoteichoic acid (n=24), linked, unsubstituted + 24 UDP-N-acetyl-alpha-D-glucosamine(2-) ⇌ 24 proton + Isoheptadecanoyllipoteichoic acid (n=24), linked, N-acetyl-D-glucosamine + 24 UDP in the cytosol. isoheptadecanoyl-lipoteichoic acid synthesis (n=24), linked, N-acetylglucosamine substituted (EC 2.7.8.-), no gene assigned.
- D-Glucosamine 1-phosphate ⇌ D-Glucosamine 6-phosphate in the cytosol. phosphoglucosamine mutase (EC 5.4.2.10), encoded by 1105121.3.1339_3.peg.
- Glycerol 3-phosphate + Stearoyl-CoA (n-C18:0CoA) → 1-octadecanoyl-sn-glycerol 3-phosphate + Coenzyme A in the cytosol. Stearoyl-glycerol-3-phosphate O-acyltransferase, encoded by CN44_RS08185 and CN44_RS03540.
- 1,2-Diacyl-sn-glycerol (dioctadecanoyl, n-C18:0) + UDPglucose → proton + Monoglucosyl-1,2 distearoylglycerol + UDP in the cytosol. Stearoyl-UDP-glucosyltransferase monoglucosyl, no gene assigned.
- Monoglucosyl-1,2 distearoylglycerol + UDPglucose → Diglucosyl-1,2 distearoylglycerol + proton + UDP in the cytosol. Stearoyl-UDP-glucosyltransferase diglucosyl, no gene assigned.
- 24 CDPglycerol + Diglucosyl-1,2 distearoylglycerol ⇌ 24 CMP + 24 proton + Stearoyllipoteichoic acid (n=24), linked, unsubstituted in the cytosol. stearoyl-lipoteichoic acid synthesis (n=24), linked, unsubstituted (EC 2.7.8.12), no gene assigned.
- Stearoyllipoteichoic acid (n=24), linked, unsubstituted + 24 UDPglucose ⇌ 24 proton + Stearoyllipoteichoic acid (n=24), linked, glucose substituted + 24 UDP in the cytosol. Stearoyl-lipoteichoic acsd synthesis n=24 linked glucose substituted, no gene assigned.
- 24 D-alanine + 24 ATP + Stearoyllipoteichoic acid (n=24), linked, unsubstituted → 24 AMP + 24 Water + 24 Diphosphate + Stearoyllipoteichoic acid (n=24), linked, D-alanine substituted in the cytosol. Stearoyl-lipoteichoic acid synthesis n=24 unlinked D-alanine substituted, encoded by CN44_RS13265.
- Stearoyllipoteichoic acid (n=24), linked, unsubstituted + 24 UDP-N-acetyl-alpha-D-glucosamine(2-) ⇌ 24 proton + Stearoyllipoteichoic acid (n=24), linked, N-acetyl-D-glucosamine + 24 UDP in the cytosol. stearoyl-lipoteichoic acid synthesis (n=24), linked, N-acetylglucosamine substituted (EC 2.7.8.-), no gene assigned.
- Glycerol 3-phosphate + Tetradecanoyl-CoA (n-C14:0CoA) ⇌ 1-tetradecanoyl-sn-glycerol 3-phosphate + Coenzyme A in the cytosol. Tetradecanoyl-CoA(myristoyl)-glycerol-3-phosphate O-acyltransferase, encoded by CN44_RS03540 and CN44_RS08185.
- dTDP-4-dehydro-6-deoxy-alpha-D-glucose(2-) → dTDP-4-dehydro-6-deoxy-L-mannose(2-) in the cytosol. DTDP-4-Dehydrorhamnose 3, 5-Epimerase (EC 5.1.3.13), encoded by CN44_RS04980.
- 24 CDPglycerol + Diglucosyl-1,2 dianteisoheptadecanoylglycerol ⇌ Anteisoheptadecanoyllipoteichoic acid (n=24), linked, unsubstituted + 24 CMP + 24 proton in the cytosol. anteisoheptadecanoyl-lipoteichoic acid synthesis (n=24), linked, unsubstituted (EC 2.7.8.12), no gene assigned.
- Anteisoheptadecanoyllipoteichoic acid (n=24), linked, unsubstituted + 24 UDPglucose ⇌ Anteisoheptadecanoyllipoteichoic acid (n=24), linked, glucose substituted + 24 proton + 24 UDP in the cytosol. Anteisoheptadecanoyl-lipoteichoic acid synthesis n=24 linked glucose substituted, no gene assigned.
- Anteisoheptadecanoyllipoteichoic acid (n=24), linked, unsubstituted + 24 D-alanine + 24 ATP → Anteisoheptadecanoyllipoteichoic acid (n=24), linked, D-alanine substituted + 24 AMP + 24 Water + 24 Diphosphate in the cytosol. Anteisoheptadecanoyl-lipoteichoic acid synthesis n=24 unlinked D-alanine substituted, encoded by CN44_RS13265.
- Anteisoheptadecanoyllipoteichoic acid (n=24), linked, unsubstituted + 24 UDP-N-acetyl-alpha-D-glucosamine(2-) ⇌ Anteisoheptadecanoyllipoteichoic acid (n=24), linked, N-acetyl-D-glucosamine + 24 proton + 24 UDP in the cytosol. anteisoheptadecanoyl-lipoteichoic acid synthesis (n=24), linked, N-acetylglucosamine substituted (EC 2.7.8.-), no gene assigned.
- 24 D-alanine + 24 ATP + Myristoyllipoteichoic acid (n=24), linked, unsubstituted → 24 AMP + 24 Water + Myristoyllipoteichoic acid (n=24), linked, D-alanine substituted + 24 Diphosphate in the cytosol. Myristoyl-lipoteichoic acid synthesis n=24 unlinked D-alanine substituted, encoded by CN44_RS13265.
- 24 D-alanine + 24 ATP + Palmitoyllipoteichoic acid (n=24), linked, unsubstituted → 24 AMP + 24 Water + Palmitoyllipoteichoic acid (n=24), linked, D-alanine substituted + 24 Diphosphate in the cytosol. Palmitoyl-lipoteichoic acid synthesis n=24 unlinked D-alanine substituted, encoded by CN44_RS13265.
- Anteisopentadecanoyllipoteichoic acid (n=24), linked, unsubstituted + 24 D-alanine + 24 ATP → Anteisopentadecanoyllipoteichoic acid (n=24), linked, D-alanine substituted + 24 AMP + 24 Water + 24 Diphosphate in the cytosol. Anteisopentadecanoyl-lipoteichoic acid synthesis n=24 unlinked D-alanine substituted, encoded by CN44_RS13265.
- 24 D-alanine + 24 ATP + Isotetradecanoyllipoteichoic acid (n=24), linked, unsubstituted → 24 AMP + 24 Water + Isotetradecanoyllipoteichoic acid (n=24), linked, D-alanine substituted + 24 Diphosphate in the cytosol. Isotetradecanoyl-lipoteichoic acid synthesis n=24 unlinked D-alanine substituted, encoded by CN44_RS13265.
- 24 D-alanine + 24 ATP + Isopentadecanoyllipoteichoic acid (n=24), linked, unsubstituted → 24 AMP + 24 Water + Isopentadecanoyllipoteichoic acid (n=24), linked, D-alanine substituted + 24 Diphosphate in the cytosol. Isopentadecanoyl-lipoteichoic acid synthesis n=24 unlinked D-alanine substituted, encoded by CN44_RS13265.
- 24 D-alanine + 24 ATP + Isohexadecanoyllipoteichoic acid (n=24), linked, unsubstituted → 24 AMP + 24 Water + Isohexadecanoyllipoteichoic acid (n=24), linked, D-alanine substituted + 24 Diphosphate in the cytosol. Isohexadecanoyl-lipoteichoic acid synthesis n=24 unlinked D-alanine substituted, encoded by CN44_RS13265.
- proton + Nicotinamide adenine dinucleotide phosphate - reduced + UDP-N-acetyl-3-O-(1-carboxyvinyl)-D-glucosamine → Nicotinamide adenine dinucleotide phosphate + UDP-N-acetylmuramate in the cytosol. UDP-N-acetylenolpyruvoylglucosamine reductase (EC 1.1.1.158), encoded by CN44_RS07140.
- L-alanine + ATP + UDP-N-acetylmuramate → ADP + proton + hydrogenphosphate + UDP-N-acetylmuramoyl-L-alanine in the cytosol. UDP-N-acetylmuramoyl-L-alanine synthetase (EC 6.3.2.8), encoded by CN44_RS09255.
- ATP + D-Glutamate + UDP-N-acetylmuramoyl-L-alanine → ADP + proton + hydrogenphosphate + UDP-N-acetylmuramoyl-L-alanyl-D-glutamate in the cytosol. UDP-N-acetylmuramoyl-L-alanyl-D-glutamate synthetase (EC 6.3.2.9), encoded by CN44_RS06345.
- meso-2,6-Diaminoheptanedioate + ATP + UDP-N-acetylmuramoyl-L-alanyl-D-glutamate → ADP + proton + hydrogenphosphate + UDP-N-acetylmuramoyl-L-alanyl-D-gamma-glutamyl-meso-2,6-diaminopimelate in the cytosol. UDP-N-acetylmuramoyl-L-alanyl-D-glutamyl-meso-2,6-diaminopimelate synthetase (EC 6.3.2.13), no gene assigned.
- D-Alanyl-D-alanine + ATP + UDP-N-acetylmuramoyl-L-alanyl-D-gamma-glutamyl-meso-2,6-diaminopimelate → ADP + proton + hydrogenphosphate + UDP-N-acetylmuramoyl-L-alanyl-D-glutamyl-meso-2,6-diaminopimeloyl-D-alanyl-D-alanine in the cytosol. UDP-N-acetylmuramoyl-L-alanyl-D-glutamyl-meso-2,6-diaminopimeloyl-D-alanyl-D-alanine synthetase (EC 6.3.2.15), no gene assigned.
- Farnesyl diphosphate + 8 Isopentenyl diphosphate → 8 Diphosphate + Undecaprenyl diphosphate in the cytosol. Undecaprenyl diphosphate synthase (EC 2.5.1.31), encoded by CN44_RS04605.
- 2-Octaprenyl-6-methoxy-1,4-benzoquinone + S-Adenosyl-L-methionine → 2-Octaprenyl-3-methyl-6-methoxy-1,4-benzoquinone + S-Adenosyl-L-homocysteine + proton in the cytosol. URFGTT (EC 2.1.1.-), no gene assigned.